EMBL GEMs Proteus mirabilis HI4320: genome-scale metabolic model of Proteus mirabilis HI4320
Built automatically with CarveMe from the RefSeq genome (Machado et al. 2018, PMID 30192979).

The model has 2274 reactions, 1502 metabolites and 1013 genes. Metabolites by compartment: cytosol 834, periplasm 382, extracellular space 286.
The model file names no subsystems; reactions are grouped by the subsystem or pathway that their identifiers have in BiGG, VMH, KEGG or MetaCyc, so a group may be only a fragment of its pathway.

Subsystems (reactions, genes):
- Exchange and demand reactions: 283, 0
- Transport, Outer Membrane Porin: 242, 6
- Transport, Inner Membrane: 233, 116
- Glycerophospholipid metabolism: 218, 27
- Cofactor and Prosthetic Group Biosynthesis: 167, 159
- Nucleotide Salvage Pathway: 133, 70
- Cell Envelope Biosynthesis: 132, 49
- Transport: 87, 108
- Alternate Carbon Metabolism: 70, 68
- Membrane Lipid Metabolism: 63, 28
- Lipopolysaccharide Biosynthesis / Recycling: 61, 48
- Oxidative Phosphorylation: 55, 72
- Transport, extracellular: 46, 34
- Inorganic Ion Transport and Metabolism: 42, 45
- Murein Recycling: 30, 27
- Arginine and proline metabolism: 25, 23
- Transport, Outer Membrane: 24, 18
- Purine and Pyrimidine Biosynthesis: 23, 23
- Tyrosine, Tryptophan, and Phenylalanine Metabolism: 21, 25
- Methionine Metabolism: 18, 18
- Valine, leucine, and isoleucine metabolism: 16, 19
- Citric Acid Cycle: 15, 21
- Reactions with no subsystem: 15, 15
- Glycolysis / Gluconeogenesis: 15, 23
- Threonine and Lysine Metabolism: 14, 18
- Cysteine Metabolism: 13, 27
- Pyruvate metabolism: 12, 19
- Glycine and Serine Metabolism: 12, 14
- Pentose phosphate pathway: 12, 13
- Murein Biosynthesis: 12, 10
- Histidine metabolism: 11, 10
- Folate Metabolism: 10, 10
- Nitrogen metabolism: 9, 3
- Alanine and Aspartate Metabolism: 8, 9
- Lysine metabolism: 8, 5
- Anaplerotic Reactions: 8, 9
- 4 hydroxyphenylacetate catabolism: 7, 5
- Glutamate metabolism: 7, 9
- Methylglyoxal Metabolism: 5, 9
- Aromatic Compounds Degradation, B Ketoadipate pathway: 4, 2
- Sulfur metabolism: 4, 3
- NAD Metabolism: 4, 2
- Aromatic Acid Breakdown: 3, 5
- Butanoate metabolism: 3, 2
- Putative Transporters: 3, 3
- Fatty Acid Metabolism: 3, 4
- Glyoxylate and dicarboxylate metabolism: 3, 3
- Glycine, serine, alanine, and threonine metabolism: 3, 3
- Glyoxylate Metabolism: 3, 3
- Tyrosine metabolism: 2, 1
- Fatty Acid Degradation: 2, 2
- Glycine, serine and threonine metabolism: 2, 2
- Alternate Carbon and Nitrogen source, Amines and Polyamines Metabolism: 2, 2
- Other Amino Acid Metabolism: 2, 4
- Nucleotides: 2, 1
- Glycerolipid metabolism: 2, 2
- Amino acids and related molecules: 2, 1
- Energy Metabolism: 2, 4
- Membrane bioenergetics: 2, 1
- Oxidoreduction of electron transfer metabolites: 2, 14
- Biomass and maintenance functions: 2, 4
- Respiration: 2, 1
- Benzoate degradation: 1, 0
- Carbohydrate Metabolism: 1, 1
- Vitamins and Cofactor Biosynthesis: 1, 1
- Coenzymes and prosthetic groups: 1, 0
- Stickland Reaction: 1, 1
- beta-Alanine metabolism: 1, 0
- ATP-driven transport: 1, 4
- ARG transport: 1, 1
- Fatty acid activation: 1, 1
- Methane metabolism: 1, 2
- Wood Ljungadhl Pathway: 1, 1
- Iron uptake and metabolism: 1, 3
- Calvin cycle/Pentose phosphate pathway: 1, 1
- Carbohydrates and related molecules: 1, 0
- Nucleotide Metabolism: 1, 1
- Polyprenyl Metabolism: 1, 1
- Inositol phosphate metabolism: 1, 0
- Other: 1, 0
- Nitrite metabolism: 1, 1
- Amino Acid Metabolism: 1, 1
- Photorespiration/Glyoxylate Degredation: 1, 0
- Raffinose Metabolism: 1, 1
- Alternate Carbon source: 1, 1
- Pentose and glucuronate interconversions: 1, 1
- Alanine, aspartate and glutamate metabolism: 1, 0
- FUM transport: 1, 3
- Phosphate and sulfur: 1, 1
- Cofactor and Prosthetic Group Metabolism: 1, 3
- Nucleotide interconversion: 1, 0
- Tryptophan metabolism: 1, 3
- UREA CYCLE: 1, 3
- Nucleotides and nucleic acids: 1, 0
- Pyrimidine metabolism: 1, 1

Biomass reaction Biomass reaction: 0.000215957 10-Formyltetrahydrofolate + 0.497466 L-Alanine + 0.000215957 S-Adenosyl-L-methionine + 0.286451 L-Arginine + 0.233442 L-Asparagine + 0.233442 L-Aspartate + 52.4155 ATP + 0.00504062 Calcium + 0.00504062 Chloride + 0.000557809 Coenzyme A + 9.68419e-05 Co2+ + 0.129292 CTP + 0.000686609 Cu2+ + 0.0886878 L-Cysteine + 0.0253397 DATP + 0.0261638 DCTP + 0.0261638 DGTP + 0.0253397 DTTP + 0.000215957 Flavin adenine dinucleotide oxidized + 0.00650293 Fe2+ + 0.00756142 Fe3+ + 0.254849 L-Glutamine + 0.254849 L-Glutamate + 0.59329 Glycine + 0.208303 GTP + 47.0666 H2O + 0.0917461 L-Histidine + 0.281354 L-Isoleucine + 0.189029 Potassium + 0.436303 L-Leucine + 0.332324 L-Lysine + 0.148832 L-Methionine + 0.00840103 Magnesium + 0.000215957 5,10-Methylenetetrahydrofolate + 0.000669178 Mn2+ + 9.68419e-05 Menaquinol 8 + 0.00177318 Nicotinamide adenine dinucleotide + 0.000432883 Nicotinamide adenine dinucleotide phosphate + 0.179414 L-Phenylalanine + 0.214074 L-Proline + 0.000215957 Pyridoxal 5'-phosphate + 0.000215957 Riboflavin + 0.208977 L-Serine + 0.004201 Sulfate + 0.000215957 5,6,7,8-Tetrahydrofolate + 0.000215957 Thiamine diphosphate + 0.245675 L-Threonine + 0.0550478 L-Tryptophan + 0.133541 L-Tyrosine + 0.0968419 Undecaprenyl-diphospho-N-acetylmuramoyl-(N-acetylglucosamine)-L-ala-D-glu-meso-2,6-diaminopimeloyl-D-ala-D-ala + 0.139553 UTP + 0.409798 L-Valine + 0.000330231 Zinc => 52.2462 ADP + 52.2462 H+ + 52.242 Phosphate + 0.749462 Diphosphate